One subsystem of SRR9206146.asm1 (Gibbons-Lab/2021_microbiome_course_data), a genome-scale metabolic model of an organism or community that the file does not name: 5 reactions and 3 genes.
The model file names no subsystems; reactions are grouped by the subsystem or pathway that their identifiers have in BiGG, VMH, KEGG or MetaCyc, so a group may be only a fragment of its pathway.

1. 4 amino 5 hydroxymethyl 2 methylpyrimidine synthetase
   5-amino-1-(5-phospho-D-ribosyl)imidazole + 2 H+ -> 4-Amino-5-hydroxymethyl-2-methylpyrimidine + Glycolaldehyde + Phosphate  (cytosol)
   Genes: k141_476_6

2. Thiamin phosphatase, EC 3.1.3.2
   H2O + Thiamin monophosphate -> Phosphate + Thiamin  (cytosol)

3. Thiamine diphosphokinase, EC 2.7.6.2
   ATP + Thiamin -> AMP + H+ + Thiamine diphosphate  (cytosol)
   Genes: k141_202_29

4. Thiaminase, EC 3.5.99.2
   H2O + Thiamin -> 4-Amino-5-hydroxymethyl-2-methylpyrimidine + 4-Methyl-5-(2-hydroxyethyl)-thiazole + H+  (cytosol)

5. Thiazole synthesis from xylulose
   L-Cysteine + 1-deoxy-D-xylulose + Oxidized ferredoxin + L-Tyrosine -> 4-Hydroxy-benzyl alcohol + 4-Methyl-5-(2-hydroxyethyl)-thiazole + CO2 + Reduced ferredoxin + H2O + 2 H+ + Ammonium + Pyruvate  (cytosol)
   Genes: k141_476_7

Genes: k141_476_6, k141_476_7, k141_202_29

Subsystem: Thiamine metabolism